Pyrimidine catabolism in an organism or community that the file does not name
Subsystem of SRR9274844.asm1 (Gibbons-Lab/2021_microbiome_course_data), a genome-scale metabolic model of an organism or community that the file does not name. It holds 4 reactions and 5 genes.
The model file names no subsystems; reactions are grouped by the subsystem or pathway that their identifiers have in BiGG, VMH, KEGG or MetaCyc, so a group may be only a fragment of its pathway.

1. Dihydropyrimidinase (5,6-dihydrouracil) (DHPM1), EC 3.5.2.2
   5,6-dihydrouracil + H2O → N-Carbamoyl-beta-alanine + H+  (cytosol)
   Genes: k141_1182_93 or k141_958_88

2. Dihydropyrimidinase (dihydrothymine) (DHPM2), EC 3.5.2.2
   5,6-Dihydrothymine + H2O → 3-Ureidoisobutyrate + H+  (cytosol)
   Genes: k141_958_88

3. Dihydrouracil dehydrogenase (NADP) (DURAD), EC 1.3.1.2
   5,6-dihydrouracil + NADP+ ⇌ H+ + NADPH + Uracil  (cytosol)
   Genes: k141_1733_14 or k141_299_77 or (k141_1237_70 and k141_1733_14)

4. Dihydrothymin dehydrogenase (NADP) (DURAD2), EC 1.3.1.2
   5,6-Dihydrothymine + NADP+ ⇌ H+ + NADPH + Thymine  (cytosol)
   Genes: k141_1733_14 or k141_299_77 or (k141_1237_70 and k141_1733_14)